A KEGG organism pathway
Organism: Bradyrhizobium sp. 62B (Prokaryotes > Bacteria > Alphaproteobacteria > Bradyrhizobium)
Projected from a reference pathway through KEGG orthologs, so not all of it need apply to this organism.
Only part of this genome's gene assignments is listed here.

## Reactions
2-Chloromaleylacetate => 2-Maleylacetate. 2-Chloromaleylacetate + NADH <=> 2-Maleylacetate + NAD+ + Cl- (R05355, EC 1.3.1.32). Catalysed by maleylacetate reductase: ML401_33060.
2,5-Dichloro-4-oxohex-2-enedioate => 2-Chloro-3-oxoadipate. 2,5-Dichloro-4-oxohex-2-enedioate + 2 NADH + 2 H+ <=> 2-Chloro-3-oxoadipate + Hydrochloric acid + 2 NAD+ (R06848, EC 1.3.1.32). Catalysed by maleylacetate reductase: ML401_33060.
Chloroacetic acid => Glycolate. Chloroacetic acid + H2O <=> Glycolate + Hydrochloric acid (R05287, EC 3.8.1.2). Catalysed by 2-haloacid dehalogenase: ML401_17130.
2,4-Dichlorophenoxyacetate => 2,4-Dichlorophenol. 2,4-Dichlorophenoxyacetate + 2-Oxoglutarate + Oxygen <=> 2,4-Dichlorophenol + Glyoxylate + Succinate + CO2 (R05419, EC 1.14.11.-). Catalysed by 2,4-dichlorophenoxyacetate dioxygenase: ML401_30080.
2,4,6-Trichlorophenol => 2,6-Dichloro-p-benzoquinone. 2,4,6-Trichlorophenol + FADH2 + Oxygen <=> 2,6-Dichloro-p-benzoquinone + FAD + H2O + Cl- (R05449, EC 1.14.14.173). Catalysed by 3,5,6-trichloropyridin-2-ol/2,4,6-trichlorophenol monooxygenase: ML401_23945.
4-Chlorophenoxyacetate => 4-Chlorophenol. 4-Chlorophenoxyacetate + 2-Oxoglutarate + Oxygen <=> 4-Chlorophenol + Glyoxylate + Succinate + CO2 (R05493, EC 1.14.11.-). Catalysed by 2,4-dichlorophenoxyacetate dioxygenase: ML401_30080.
4-Chlorocatechol => 5-Chloro-2-hydroxymuconic semialdehyde. 4-Chlorocatechol + Oxygen <=> 5-Chloro-2-hydroxymuconic semialdehyde (R05406, EC 1.13.11.2). Catalysed by catechol 2,3-dioxygenase: ML401_05610, ML401_32940.
2,3,5-Trichloromaleylacetate => 2,4-Dichloro-3-oxoadipate. 2,3,5-Trichloromaleylacetate + 2 NADH + 2 H+ <=> 2,4-Dichloro-3-oxoadipate + 2 NAD+ + Hydrochloric acid (R09137, EC 1.3.1.32). Catalysed by maleylacetate reductase: ML401_33060.
2,3,5-Trichloromaleylacetate => 2,4-Dichloro-3-oxoadipate. 2,3,5-Trichloromaleylacetate + 2 NADPH + 2 H+ <=> 2,4-Dichloro-3-oxoadipate + 2 NADP+ + Hydrochloric acid (R09138, EC 1.3.1.32). Catalysed by maleylacetate reductase: ML401_33060.

This pathway is Chlorocyclohexane and chlorobenzene degradation - Bradyrhizobium sp. 62B.
KEGG pathway bray00361
Class: Metabolism > Xenobiotics biodegradation and metabolism
